Folate metabolism in Alistipes nov ERR2221392
Subsystem of AGORA2 Alistipes nov ERR2221392, a genome-scale metabolic model of Alistipes nov ERR2221392, version 2.01. It holds 18 reactions and 11 genes.

1. dihydroneopterin aldolase (DHNPA), EC 4.1.2.25
   Dihydroneopterin -> 2-Amino-4-hydroxy-6-hydroxymethyl-7,8-dihydropteridine + glycolaldehyde  (cytosol)
   Genes: ERR2221392.contigs.RAST.CDS.2505

2. dihydropteroate synthase (DHPS), EC 2.5.1.15
   2-Amino-4-hydroxy-6-hydroxymethyl-7,8-dihydropteridine + 4-Aminobenzoate -> Dihydropteroate + H2O  (cytosol)
   Genes: ERR2221392.contigs.RAST.CDS.863

3. dihydrofolate synthase (DHFS), EC 6.3.2.12
   ATP + Dihydropteroate + L-glutamate -> ADP + 7,8-Dihydrofolate + H+ + phosphate  (cytosol)
   Genes: ERR2221392.contigs.RAST.CDS.2526 and ERR2221392.contigs.RAST.CDS.2526

4. dihydrofolate reductase (DHFOR2), EC 1.5.1.3
   7,8-Dihydrofolate + NADP+ <-> Folate + NADPH  (cytosol)
   Genes: ERR2221392.contigs.RAST.CDS.1271

5. Dihydrofolate Reductase (DHFR), EC 1.5.1.3
   7,8-Dihydrofolate + H+ + NADPH <-> NADP+ + 5,6,7,8-Tetrahydrofolate  (cytosol)
   Genes: ERR2221392.contigs.RAST.CDS.1271

6. TetrahydrofolateL-glutamate gamma-ligase (ADP-forming) (FPGS_tm), EC 6.3.2.17
   ATP + L-glutamate + 5,6,7,8-Tetrahydrofolate -> ADP + H+ + phosphate + Tetrahydrofolyl-[Glu](2)  (cytosol)
   Genes: ERR2221392.contigs.RAST.CDS.2526 and ERR2221392.contigs.RAST.CDS.2526

7. Glutamate formiminotransferase (EC 2.1.2.5) @ Glutamate formyltransferase (GLUFORT)
   5-Formiminotetrahydrofolate + L-glutamate <-> N-Formimidoyl-L-glutamate + H+ + 5,6,7,8-Tetrahydrofolate  (cytosol)
   Genes: ERR2221392.contigs.RAST.CDS.2032

8. 2-amino-4-hydroxy-6-hydroxymethyldihydropteridine diphosphokinase (HPPK), EC 2.7.6.3
   2-Amino-4-hydroxy-6-hydroxymethyl-7,8-dihydropteridine + ATP -> 2-Amino-4-hydroxy-6-hydroxymethyl-7,8-dihydropteridine diphosphate + AMP + H+  (cytosol)
   Genes: ERR2221392.contigs.RAST.CDS.1650

9. dihydropteroate synthase (FOLD3), EC 2.5.1.15
   2-Amino-4-hydroxy-6-hydroxymethyl-7,8-dihydropteridine diphosphate + 4-Aminobenzoate -> Dihydropteroate + Diphosphate  (cytosol)
   Genes: ERR2221392.contigs.RAST.CDS.863

10. 5-Formethyltetrahydrofolate Cyclo-Ligase (FTHFCL), EC 6.3.3.2
   5-formyltetrahydrofolate(2-) + ATP -> ADP + 5,10-Methenyltetrahydrofolate + phosphate  (cytosol)
   Genes: ERR2221392.contigs.RAST.CDS.1352

11. Methenyltetrahydrofolate Cyclohydrolase (MTHFC), EC 3.5.4.9
   H2O + 5,10-Methenyltetrahydrofolate <-> 10-Formyltetrahydrofolate + H+  (cytosol)
   Genes: ERR2221392.contigs.RAST.CDS.1567 and ERR2221392.contigs.RAST.CDS.1567

12. Folylpolyglutamate Synthetase (10Fthf) (FPGS7), EC 6.3.2.17
   10-Formyltetrahydrofolate + ATP + 4 L-glutamate -> 10-formyltetrahydrofolate-[Glu](5) + ADP + 3 H2O + H+ + phosphate  (cytosol)
   Genes: ERR2221392.contigs.RAST.CDS.2526 and ERR2221392.contigs.RAST.CDS.2526

13. Methylenetetrahydrofolate Dehydrogenase (NADP) (MTHFD), EC 1.5.1.5
   5,10-Methylenetetrahydrofolate + NADP+ <-> 5,10-Methenyltetrahydrofolate + NADPH  (cytosol)
   Genes: ERR2221392.contigs.RAST.CDS.1567 and ERR2221392.contigs.RAST.CDS.1567

14. methylenetetrahydrofolate reductase NADPH2 (METFR), EC 1.5.1.20
   5-Methyltetrahydrofolate + NADP+ <-> 2 H+ + 5,10-Methylenetetrahydrofolate + NADPH  (cytosol)
   Genes: ERR2221392.contigs.RAST.CDS.500

15. GTP 7, 8-8, 9-Dihydrolase (r0120), EC 3.5.4.16
   GTP + H2O -> Formamidopyrimidine nucleoside triphosphate  (cytosol)
   Genes: ERR2221392.contigs.RAST.CDS.129 or ERR2221392.contigs.RAST.CDS.1688

16. Formamidopyrimidine Nucleoside Triphosphate 7, 8-8, 9-Dihydrolase (r0775), EC 3.5.4.16
   Formamidopyrimidine nucleoside triphosphate + H2O -> 2,5-Diaminopyrimidine nucleoside triphosphate + Formate + H+  (cytosol)
   Genes: ERR2221392.contigs.RAST.CDS.129 or ERR2221392.contigs.RAST.CDS.1688

17. GTP 7, 8-8, 9-Dihydrolase (r0777), EC 3.5.4.16
   2,5-Diaminopyrimidine nucleoside triphosphate -> 2,5-Diamino-6-(5-triphosphoryl-3,4-trihydroxy-2-oxopentyl)- amino-4-oxopyrimidine  (cytosol)
   Genes: ERR2221392.contigs.RAST.CDS.129 or ERR2221392.contigs.RAST.CDS.1688

18. 2-Amino-4-Hydroxy-6- (Erythro-1, 2, 3-Trihydroxypropyl) Dihydropteridine Triphosphate 7, 8-8, 9-Dihydrolase (r0708), EC 3.5.4.16
   7,8-dihydroneopterin 3-triphosphate(4-) + H2O -> 2,5-Diamino-6-(5-triphosphoryl-3,4-trihydroxy-2-oxopentyl)- amino-4-oxopyrimidine  (cytosol)
   Genes: ERR2221392.contigs.RAST.CDS.1688 or ERR2221392.contigs.RAST.CDS.129

Genes: ERR2221392.contigs.RAST.CDS.1271, ERR2221392.contigs.RAST.CDS.2526, ERR2221392.contigs.RAST.CDS.2505, ERR2221392.contigs.RAST.CDS.863, ERR2221392.contigs.RAST.CDS.1352, ERR2221392.contigs.RAST.CDS.2032, ERR2221392.contigs.RAST.CDS.1650, ERR2221392.contigs.RAST.CDS.500, ERR2221392.contigs.RAST.CDS.1567, ERR2221392.contigs.RAST.CDS.129, ERR2221392.contigs.RAST.CDS.1688